Starch and sucrose metabolism in Desulfotomaculum acetoxidans (strain ATCC 49208 / DSM 771 / VKM B-1644)
Subsystem of Path2Models BMID000000140667, a genome-scale metabolic model of Desulfotomaculum acetoxidans (strain ATCC 49208 / DSM 771 / VKM B-1644). It holds 11 reactions and 24 genes.
The model assigns no subsystems; reactions are grouped by the KEGG pathway of their KEGG reaction, so a group may be only a fragment of its pathway. Arrows are two-way because the pipeline did not curate directions.

- beta-D-fructofuranose 6-phosphate(2-) <=> alpha-D-glucose 6-phosphate(2-) in the intracellular. alpha-D-Glucose 6-phosphate ketol-isomerase (EC 5.3.1.9), encoded by Dtox_3943 or Dtox_3950 or MetaCyc_GHUF_4046_MONOMER.
- H(+) + alpha-D-glucose 6-phosphate(2-) + ADP <=> ATP + alpha-D-glucose in the intracellular. ATP:alpha-D-glucose 6-phosphotransferase (EC 2.7.1.1, 2.7.1.2), encoded by Dtox_3946 or MetaCyc_GHUF_4042_MONOMER.
- H2O + alpha-D-glucose 6-phosphate(2-) <=> phosphate + alpha-D-glucose in the intracellular. alpha-D-Glucose 6-phosphate phosphohydrolase (EC 3.1.3.9), encoded by Dtox_3946.
- alpha-D-glucose 6-phosphate(2-) <=> alpha-D-glucose 1-phosphate(2-) in the intracellular. alpha-D-Glucose 1-phosphate 1,6-phosphomutase (EC 5.4.2.10, 5.4.2.2, 5.4.2.5, 5.4.2.6, 5.4.2.8), encoded by MetaCyc_GHUF_4205_MONOMER.
- H(+) + diphosphate(3-) + UDP-D-glucose(2-) <=> H(+) + UTP (3-) + alpha-D-glucose 1-phosphate(2-) in the intracellular. UTP:alpha-D-glucose-1-phosphate uridylyltransferase (EC 2.7.7.9), encoded by Dtox_4112 or MetaCyc_GHUF_4207_MONOMER.
- H(+) + ATP + alpha-D-glucose 1-phosphate(2-) <=> diphosphate(3-) + ADP-D-glucose in the intracellular. ATP:alpha-D-glucose-1-phosphate adenylyltransferase (EC 2.7.7.27), encoded by Dtox_0819 or Dtox_0820 or MetaCyc_GHUF_838_MONOMER or MetaCyc_GHUF_839_MONOMER.
- linear maltodextrin + ADP <=> ADP-D-glucose + linear maltodextrin in the intracellular. ADP-glucose:1,4-alpha-D-glucan 4-alpha-D-glucosyltransferase (EC 2.4.1.21), encoded by Dtox_0821 or Dtox_1696.
- linear maltodextrin <=> starch in the intracellular. 1,4-alpha-D-Glucan:1,4-alpha-D-glucan 6-alpha-D-(1,4-alpha-D-glucano)-transferase (EC 2.4.1.18), encoded by Dtox_0818.
- linear maltodextrin + alpha-D-glucose 1-phosphate(2-) <=> starch + phosphate in the intracellular. 1,4-alpha-D-Glucan:orthophosphate alpha-D-glucosyltransferase (EC 2.4.1.1), encoded by Dtox_1771 or Dtox_2362.
- H2O + UDP-D-glucose(2-) + 2 NAD(+) <=> 3 H(+) + 2 NADH(2-) + UDP-alpha-D-glucuronate(3-) in the intracellular. UDP-glucose:NAD+ 6-oxidoreductase (EC 1.1.1.22), encoded by Dtox_2846 or Dtox_4079 or Dtox_4084 or MetaCyc_GHUF_2916_MONOMER or MetaCyc_GHUF_2933_MONOMER or MetaCyc_GHUF_4174_MONOMER or MetaCyc_GHUF_4179_MONOMER.
- H(+) + ADP + beta-D-fructofuranose 6-phosphate(2-) <=> beta-D-fructofuranose + ATP in the intracellular. ATP:D-fructose 6-phosphotransferase (EC 2.7.1.1, 2.7.1.4), encoded by Dtox_3946 or MetaCyc_GHUF_4042_MONOMER.